One subsystem of filtered-Reactions.tbl (DriesClose/Validation-PaRMMoSaHN), a genome-scale metabolic model of an organism or community that the file does not name: 31 reactions and 6 genes.

1. Succinyl-CoA:acetyl-CoA C-acyltransferase, EC 2.3.1.9, 2.3.1.16
   CoA + 3-Oxoadipyl-CoA => Acetyl-CoA + Succinyl-CoA  (cytosol)
   Genes: NOEMGP_10645 or NOEMGP_14215 or NOEMGP_15040

2. acetyl-CoA:propanoyl-CoA 2-C-acetyltransferase, EC 2.3.1.9, 2.3.1.16
   Acetyl-CoA + Propionyl-CoA <=> CoA + 2-Methylacetoacetyl-CoA  (cytosol)
   Genes: NOEMGP_10645 or NOEMGP_14215 or NOEMGP_15040

3. butanoyl-CoA:acetyl-CoA C-butanoyltransferase, EC 2.3.1.9, 2.3.1.16
   Acetyl-CoA + Butyryl-CoA <=> CoA + 3-Oxohexanoyl-CoA  (cytosol)
   Genes: NOEMGP_10645 or NOEMGP_14215 or NOEMGP_15040

4. (S)-Hydroxyhexanoyl-CoA:NAD+ oxidoreductase, EC 1.1.1.35
   NAD + (S)-Hydroxyhexanoyl-CoA <=> H+ + NADH + 3-Oxohexanoyl-CoA  (cytosol)
   Genes: NOEMGP_10635 or NOEMGP_14205 or NOEMGP_15045

5. Octanoyl-CoA:acetyl-CoA C-acyltransferase, EC 2.3.1.9, 2.3.1.16
   Acetyl-CoA + Octanoyl-CoA <=> CoA + 3-Oxodecanoyl-CoA  (cytosol)
   Genes: NOEMGP_10645 or NOEMGP_14215 or NOEMGP_15040

6. (S)-Hydroxydecanoyl-CoA:NAD+ oxidoreductase, EC 1.1.1.35
   NAD + (S)-Hydroxydecanoyl-CoA <=> H+ + NADH + 3-Oxodecanoyl-CoA  (cytosol)
   Genes: NOEMGP_10635 or NOEMGP_14205 or NOEMGP_15045

7. myristoyl-CoA:acetylCoA C-myristoyltransferase, EC 2.3.1.9, 2.3.1.16
   Acetyl-CoA + Myristoyl-CoA <=> CoA + 3-Oxopalmitoyl-CoA  (cytosol)
   Genes: NOEMGP_10645 or NOEMGP_14215 or NOEMGP_15040

8. (S)-3-Hydroxyhexadecanoyl-CoA:NAD+ oxidoreductase, EC 1.1.1.35
   NAD + (S)-3-Hydroxyhexadecanoyl-CoA <=> H+ + NADH + 3-Oxopalmitoyl-CoA  (cytosol)
   Genes: NOEMGP_10635 or NOEMGP_14205 or NOEMGP_15045

9. Decanoyl-CoA:acetyl-CoA C-acyltransferase, EC 2.3.1.9, 2.3.1.16
   Acetyl-CoA + Decanoyl-CoA <=> CoA + 3-Oxododecanoyl-CoA  (cytosol)
   Genes: NOEMGP_10645 or NOEMGP_14215 or NOEMGP_15040

10. (S)-3-Hydroxydodecanoyl-CoA:NAD+ oxidoreductase, EC 1.1.1.35
   NAD + (S)-3-Hydroxydodecanoyl-CoA <=> H+ + NADH + 3-Oxododecanoyl-CoA  (cytosol)
   Genes: NOEMGP_10635 or NOEMGP_14205 or NOEMGP_15045

11. Hexanoyl-CoA:acetyl-CoA C-acyltransferase, EC 2.3.1.9, 2.3.1.16
   Acetyl-CoA + Hexanoyl-CoA <=> CoA + 3-Oxooctanoyl-CoA  (cytosol)
   Genes: NOEMGP_10645 or NOEMGP_14215 or NOEMGP_15040

12. (S)-Hydroxyoctanoyl-CoA:NAD+ oxidoreductase, EC 1.1.1.35
   NAD + (S)-Hydroxyoctanoyl-CoA <=> H+ + NADH + 3-Oxooctanoyl-CoA  (cytosol)
   Genes: NOEMGP_10635 or NOEMGP_14205 or NOEMGP_15045

13. rxn03796, EC 2.3.1.9, 2.3.1.16
   CoA + Benzoyl acetyl-CoA <=> H+ + Acetyl-CoA + Benzoyl-CoA  (cytosol)
   Genes: NOEMGP_10645 or NOEMGP_14215 or NOEMGP_15040

14. Acyl-CoA:acetyl-CoA C-acyltransferase, EC 2.3.1.9, 2.3.1.16
   Acetyl-CoA + Acyl-CoA <=> CoA + 3-Oxoacyl-CoA  (cytosol)
   Genes: NOEMGP_10645 or NOEMGP_14215 or NOEMGP_15040

15. (3S)-3-Hydroxyacyl-CoA:NAD+ oxidoreductase, EC 1.1.1.35
   NAD + (S)-3-Hydroxyacyl-CoA <=> H+ + NADH + 3-Oxoacyl-CoA  (cytosol)
   Genes: NOEMGP_10635 or NOEMGP_14205 or NOEMGP_15045

16. Lauroyl-CoA:acetyl-CoA C-acyltransferase, EC 2.3.1.9, 2.3.1.16
   Acetyl-CoA + Lauroyl-CoA <=> CoA + 3-Oxotetradecanoyl-CoA  (cytosol)
   Genes: NOEMGP_10645 or NOEMGP_14215 or NOEMGP_15040

17. (S)-3-Hydroxytetradecanoyl-CoA:NAD+ oxidoreductase, EC 1.1.1.35
   H+ + NADH + 3-Oxotetradecanoyl-CoA => NAD + (S)-3-Hydroxytetradecanoyl-CoA  (cytosol)
   Genes: NOEMGP_10635 or NOEMGP_14205 or NOEMGP_15045

18. rxn07681, EC 2.3.1.9, 2.3.1.16
   Acetyl-CoA + OPC6-CoA <=> CoA + 3-Oxo-OPC8-CoA  (cytosol)
   Genes: NOEMGP_10645 or NOEMGP_14215 or NOEMGP_15040

19. rxn07680, EC 1.1.1.35
   NAD + 3-Hydroxy-OPC8-CoA <=> H+ + NADH + 3-Oxo-OPC8-CoA  (cytosol)
   Genes: NOEMGP_10635 or NOEMGP_14205 or NOEMGP_15045

20. rxn07685, EC 2.3.1.9, 2.3.1.16
   Acetyl-CoA + OPC4-CoA <=> CoA + 3-Oxo-OPC6-CoA  (cytosol)
   Genes: NOEMGP_10645 or NOEMGP_14215 or NOEMGP_15040

21. rxn07684, EC 1.1.1.35
   NAD + 3-Hydroxy-OPC6-CoA <=> H+ + NADH + 3-Oxo-OPC6-CoA  (cytosol)
   Genes: NOEMGP_10635 or NOEMGP_14205 or NOEMGP_15045

22. rxn07689, EC 2.3.1.9, 2.3.1.16
   Acetyl-CoA + (+)-7-Isojasmonic acid CoA <=> CoA + 3-Oxo-OPC4-CoA  (cytosol)
   Genes: NOEMGP_10645 or NOEMGP_14215 or NOEMGP_15040

23. rxn07688, EC 1.1.1.35
   NAD + 3-Hydroxy-OPC4-CoA <=> H+ + NADH + 3-Oxo-OPC4-CoA  (cytosol)
   Genes: NOEMGP_10635 or NOEMGP_14205 or NOEMGP_15045

24. rxn07727, EC 2.3.1.9, 2.3.1.16
   Acetyl-CoA + (4Z,7Z,10Z,13Z,16Z,19Z)-Docosahexaenoyl-CoA <=> CoA + (6Z,9Z,12Z,15Z,18Z,21Z)-3-Oxotetracosahexa-6,9,12,15,18,21-enoyl-CoA  (cytosol)
   Genes: NOEMGP_10645 or NOEMGP_14215 or NOEMGP_15040

25. rxn07726, EC 1.1.1.35, 1.1.1.211
   NAD + (6Z,9Z,12Z,15Z,18Z,21Z)-3-Hydroxytetracosahexa-6,9,12,15,18,21- enoyl-CoA <=> H+ + NADH + (6Z,9Z,12Z,15Z,18Z,21Z)-3-Oxotetracosahexa-6,9,12,15,18,21-enoyl-CoA  (cytosol)
   Genes: NOEMGP_10635 or NOEMGP_14205 or NOEMGP_15045

26. rxn07743, EC 2.3.1.9, 2.3.1.16
   Acetyl-CoA + (4Z,7Z,10Z,13Z,16Z)-Docosapentaenoyl-CoA <=> CoA + (6Z,9Z,12Z,15Z,18Z)-3-Oxotetracosapenta-6,9,12,15,18-enoyl-CoA  (cytosol)
   Genes: NOEMGP_10645 or NOEMGP_14215 or NOEMGP_15040

27. rxn07742, EC 1.1.1.35, 1.1.1.211
   NAD + (6Z,9Z,12Z,15Z,18Z)-3-Hydroxytetracosapenta-6,9,12,15,18-enoyl-CoA <=> H+ + NADH + (6Z,9Z,12Z,15Z,18Z)-3-Oxotetracosapenta-6,9,12,15,18-enoyl-CoA  (cytosol)
   Genes: NOEMGP_10635 or NOEMGP_14205 or NOEMGP_15045

28. 7-methyl-3-oxo-6-octenoyl-CoA:acetyl-CoA C-acyltransferase, EC 2.3.1.9, 2.3.1.16
   CoA + 7-Methyl-3-oxo-6-octenoyl-CoA <=> Acetyl-CoA + 5-Methylhex-4-enoyl-CoA  (cytosol)
   Genes: NOEMGP_10645 or NOEMGP_14215 or NOEMGP_15040

29. 3-methylcrotonyl-CoA:acetyl-CoA C-acyltransferase, EC 2.3.1.9, 2.3.1.16
   CoA + 5-Methyl-3-oxo-4-hexenoyl-CoA <=> H+ + Acetyl-CoA + Dimethylacryloyl-CoA  (cytosol)
   Genes: NOEMGP_10645 or NOEMGP_14215 or NOEMGP_15040

30. acetyl-CoA C-acyltransferase, putative / 3-ketoacyl-CoA thiolase, putative, EC 2.3.1.9, 2.3.1.16
   CoA + 3alpha,7alpha-Dihydroxy-5beta-24-oxocholestanoyl-CoA => Propionyl-CoA + Chenodeoxyglycocholoyl-CoA  (cytosol)
   Genes: NOEMGP_10645 or NOEMGP_14215 or NOEMGP_15040

31. 3-ketoacyl-CoA thiolase, EC 2.3.1.9, 2.3.1.16
   CoA + 3-Oxostearoyl-CoA => H+ + Acetyl-CoA + Palmitoyl-CoA  (cytosol)
   Genes: NOEMGP_10645 or NOEMGP_14215 or NOEMGP_15040

Genes: NOEMGP_10645, NOEMGP_14215, NOEMGP_15040, NOEMGP_10635, NOEMGP_14205, NOEMGP_15045

Subsystem: (8E,10E)-dodeca-8,10-dienol biosynthesis